AGORA2 Salmonella enterica subsp enterica serovar Montevideo str IA 2010008286: Peptide metabolism
Organism: Salmonella enterica subsp enterica serovar Montevideo str IA 2010008286
18 reactions and 7 genes.

1. Hydrolysis of L-alanyl-L-aspartate, EC 3.4.11.23
   L-alanyl-L-aspartate + H2O ⇌ L-alanine + L-aspartate  (cytosol)
   Genes: SEEM8286_RS26660 or SEEM8286_RS25025 or SEEM8286_RS39320 or SEEM8286_RS32720 or SEEM8286_RS38720 or SEEM8286_RS34960 or (SEEM8286_RS38720 or SEEM8286_RS25205)

2. Hydrolysis of L-alanyl-L-glutamine, EC 3.4.11.23
   L-alanyl-L-glutamine + H2O ⇌ L-alanine + L-glutamine  (cytosol)
   Genes: SEEM8286_RS26660 or SEEM8286_RS25025 or SEEM8286_RS39320 or SEEM8286_RS32720 or SEEM8286_RS38720 or SEEM8286_RS34960 or (SEEM8286_RS38720 or SEEM8286_RS25205)

3. Hydrolysis of L-alanyl-L-glutamate, EC 3.4.11.23
   L-alanyl-L-glutamate + H2O ⇌ L-alanine + L-glutamate  (cytosol)
   Genes: SEEM8286_RS26660 or SEEM8286_RS25025 or SEEM8286_RS39320 or SEEM8286_RS32720 or SEEM8286_RS38720 or SEEM8286_RS34960 or (SEEM8286_RS25205 or SEEM8286_RS38720)

4. Hydrolysis of L-alanylglycine, EC 3.4.11.23
   L-alanylglycine + H2O ⇌ L-alanine + Glycine  (cytosol)
   Genes: SEEM8286_RS26660 or SEEM8286_RS25025 or SEEM8286_RS39320 or SEEM8286_RS32720 or SEEM8286_RS38720 or SEEM8286_RS34960 or (SEEM8286_RS38720 or SEEM8286_RS25205)

5. Hydrolysis of L-alanyl-L-histidine, EC 3.4.11.23
   L-alanyl-L-histidine + H2O ⇌ L-alanine + L-histidine  (cytosol)
   Genes: SEEM8286_RS26660 or SEEM8286_RS25025 or SEEM8286_RS39320 or SEEM8286_RS32720 or SEEM8286_RS38720 or SEEM8286_RS34960 or (SEEM8286_RS25205 or SEEM8286_RS38720)

6. Hydrolysis of L-alanyl-L-leucine, EC 3.4.11.23
   L-alanyl-L-leucine + H2O ⇌ L-alanine + L-leucine  (cytosol)
   Genes: SEEM8286_RS26660 or SEEM8286_RS25025 or SEEM8286_RS39320 or SEEM8286_RS32720 or SEEM8286_RS38720 or SEEM8286_RS34960 or (SEEM8286_RS25205 or SEEM8286_RS38720)

7. Hydrolysis of L-alanyl-L-threonine, EC 3.4.11.23
   L-alanyl-L-threonine + H2O ⇌ L-alanine + L-threonine  (cytosol)
   Genes: SEEM8286_RS26660 or SEEM8286_RS25025 or SEEM8286_RS39320 or SEEM8286_RS32720 or SEEM8286_RS38720 or SEEM8286_RS34960 or (SEEM8286_RS25205 or SEEM8286_RS38720)

8. Hydrolysis of L-methionyl-L-alanine, EC 3.4.11.23
   H2O + L-methionyl-L-alanine ⇌ L-alanine + L-methionine  (cytosol)
   Genes: SEEM8286_RS26660 or SEEM8286_RS25025 or SEEM8286_RS39320 or SEEM8286_RS32720 or SEEM8286_RS38720 or SEEM8286_RS34960 or (SEEM8286_RS38720 or SEEM8286_RS25205)

9. Hydrolysis of Glycyl-L-methionine, EC 3.4.11.23
   Glycyl-L-methionine + H2O ⇌ Glycine + L-methionine  (cytosol)
   Genes: SEEM8286_RS26660 or SEEM8286_RS25025 or SEEM8286_RS39320 or SEEM8286_RS32720 or SEEM8286_RS38720 or SEEM8286_RS34960 or (SEEM8286_RS38720 or SEEM8286_RS25205)

10. Hydrolysis of Glycyl-L-asparagine, EC 3.4.11.23
   Glycyl-L-asparagine + H2O ⇌ L-asparagine + Glycine  (cytosol)
   Genes: SEEM8286_RS26660 or SEEM8286_RS25025 or SEEM8286_RS39320 or SEEM8286_RS32720 or SEEM8286_RS38720 or SEEM8286_RS34960 or (SEEM8286_RS25205 or SEEM8286_RS38720)

11. Hydrolysis of Glycyl-L-aspartate, EC 3.4.11.23
   Glycyl-L-aspartate + H2O ⇌ L-aspartate + Glycine  (cytosol)
   Genes: SEEM8286_RS26660 or SEEM8286_RS25025 or SEEM8286_RS39320 or SEEM8286_RS32720 or SEEM8286_RS38720 or SEEM8286_RS34960 or (SEEM8286_RS38720 or SEEM8286_RS25205)

12. Hydrolysis of Glycyl-L-glutamine, EC 3.4.11.23
   Glycyl-L-glutamine + H2O ⇌ L-glutamine + Glycine  (cytosol)
   Genes: SEEM8286_RS26660 or SEEM8286_RS25025 or SEEM8286_RS39320 or SEEM8286_RS32720 or SEEM8286_RS38720 or SEEM8286_RS34960 or (SEEM8286_RS38720 or SEEM8286_RS25205)

13. Hydrolysis of Glycyl-L-glutamate, EC 3.4.11.23
   Glycyl-L-glutamate + H2O ⇌ L-glutamate + Glycine  (cytosol)
   Genes: SEEM8286_RS26660 or SEEM8286_RS25025 or SEEM8286_RS39320 or SEEM8286_RS32720 or SEEM8286_RS38720 or SEEM8286_RS34960 or (SEEM8286_RS38720 or SEEM8286_RS25205)

14. Hydrolysis of Glycylleucine, EC 3.4.11.2
   Glycylleucine + H2O ⇌ Glycine + L-leucine  (cytosol)
   Genes: SEEM8286_RS26660 or SEEM8286_RS25025 or SEEM8286_RS39320 or SEEM8286_RS32720 or SEEM8286_RS38720 or SEEM8286_RS34960 or (SEEM8286_RS25205 or SEEM8286_RS38720)

15. Hydrolysis of Glycylphenylalanine, EC 3.4.11.2
   Glycylphenylalanine + H2O ⇌ Glycine + L-phenylalanine  (cytosol)
   Genes: SEEM8286_RS26660 or SEEM8286_RS25025 or SEEM8286_RS39320 or SEEM8286_RS32720 or SEEM8286_RS38720 or SEEM8286_RS34960 or (SEEM8286_RS25205 or SEEM8286_RS38720)

16. Hydrolysis of Prolylglycine, EC 3.4.13.18
   Glycylproline + H2O ⇌ Glycine + L-proline  (cytosol)
   Genes: SEEM8286_RS26660 or SEEM8286_RS25025 or SEEM8286_RS39320 or SEEM8286_RS32720 or SEEM8286_RS38720 or SEEM8286_RS34960 or (SEEM8286_RS25205 or SEEM8286_RS38720)

17. Hydrolysis of Glycyl-L-tyrosine, EC 3.4.11.23
   Glycyl-L-tyrosine + H2O ⇌ Glycine + L-tyrosine  (cytosol)
   Genes: SEEM8286_RS26660 or SEEM8286_RS25025 or SEEM8286_RS39320 or SEEM8286_RS32720 or SEEM8286_RS38720 or SEEM8286_RS34960 or (SEEM8286_RS38720 or SEEM8286_RS25205)

18. Gly-Cys aminopeptidase
   Gly-Cys + H2O → L-cysteine + Glycine  (cytosol)
   Genes: SEEM8286_RS26660 or SEEM8286_RS25025 or SEEM8286_RS39320 or SEEM8286_RS32720 or SEEM8286_RS38720 or SEEM8286_RS34960 or (SEEM8286_RS38720 or SEEM8286_RS25205)

Genes: SEEM8286_RS26660, SEEM8286_RS25025, SEEM8286_RS39320, SEEM8286_RS32720, SEEM8286_RS38720, SEEM8286_RS34960, SEEM8286_RS25205